One subsystem of Lactobacillus johnsonii strain UMNLJ21 (Tjmoutinho/Lactobacillus), a genome-scale metabolic model of Lactobacillus johnsonii: 7 reactions and 7 genes.
The model file names no subsystems; reactions are grouped by the subsystem or pathway that their identifiers have in BiGG, VMH, KEGG or MetaCyc, so a group may be only a fragment of its pathway.

1. D-xylose aldose-ketose-isomerase, EC 5.3.1.5
   Xylose <=> D-Lyxulose  (cytosol)
   Genes: 33959_._307_._peg_._673

2. UTP:alpha-D-glucose-1-phosphate uridylyltransferase, EC 2.7.7.9
   UTP + Glucose-1-phosphate <=> PPi + UDP-glucose  (cytosol)
   Genes: 33959_._307_._peg_._1291

3. rxn05122, EC 3.2.1.67
   H2O + Digalacturonate <=> 2 D-Galacturonate  (cytosol)
   Genes: 33959_._307_._peg_._1692

4. L-ribulose-5-phosphate 3-epimerase, EC 5.-.-.-, 5.1.3.1, 5.1.3.22
   L-ribulose-5-phosphate <=> L-Xylulose 5-phosphate  (cytosol)
   Genes: 33959_._307_._peg_._600

5. L-Arabitol:NADP+ 1-oxidoreductase, EC 1.1.1.21
   NADP + L-Lyxitol <=> NADPH + H+ + L-Arabinose  (cytosol)
   Genes: 33959_._307_._peg_._381

6. L-Arabinose aldose-ketose-isomerase, EC 5.3.1.4
   L-Arabinose <=> L-Ribulose  (cytosol)
   Genes: 33959_._307_._peg_._667

7. L-xylulose 1-phosphate glycolaldehyde-lyase (glycerone-phosphate-forming), EC 4.1.2.19
   L-Xylulose 1-phosphate <=> Glycerone-phosphate + Glycolaldehyde  (cytosol)
   Genes: 33959_._307_._peg_._1306

Genes: 33959_._307_._peg_._667, 33959_._307_._peg_._673, 33959_._307_._peg_._1291, 33959_._307_._peg_._1692, 33959_._307_._peg_._600, 33959_._307_._peg_._381, 33959_._307_._peg_._1306

Subsystem: Pentose and glucuronate interconversions